SRR9275548.asm1 (Gibbons-Lab/2021_microbiome_course_data): Transport, Outer Membrane Porin
Organism: an organism or community that the file does not name
122 reactions and 8 genes.
The model file names no subsystems; reactions are grouped by the subsystem or pathway that their identifiers have in BiGG, VMH, KEGG or MetaCyc, so a group may be only a fragment of its pathway.

reaction | equation | compartment | EC | gene rule | PMID
23CAMPtex: 23cAMP transport via diffusion (extracellular to periplasm) | 2',3'-Cyclic AMP [extracellular space] <=> 2',3'-Cyclic AMP [periplasm] | several | - | - | -
23CCMPtex: 23cCMP transport via diffusion (extracellular to periplasm) | 2',3'-Cyclic CMP [extracellular space] <=> 2',3'-Cyclic CMP [periplasm] | several | - | - | -
23CGMPtex: 23cGMP transport via diffusion (extracellular to periplasm) | 2',3'-Cyclic GMP [extracellular space] <=> 2',3'-Cyclic GMP [periplasm] | several | - | - | -
23CUMPtex: 23cUMP transport via diffusion (extracellular to periplasm) | 2',3'-Cyclic UMP [extracellular space] <=> 2',3'-Cyclic UMP [periplasm] | several | - | - | -
ACGAtex: N-Acetyl-D-glucosamine transport via diffusion (extracellular to periplasm) | N-Acetyl-D-glucosamine [extracellular space] <=> N-Acetyl-D-glucosamine [periplasm] | several | - | - | -
ACtex: Acetate transport via diffusion (extracellular to periplasm) | Acetate [extracellular space] <=> Acetate [periplasm] | several | - | k141_133_3 | -
ADEtex: Adenine transport via diffusion (extracellular to periplasm) | Adenine [extracellular space] <=> Adenine [periplasm] | several | - | - | -
AEPtex: AEP transport via diffusion extracellular to periplasm | 2-Aminoethylphosphonate [extracellular space] <=> 2-Aminoethylphosphonate [periplasm] | several | - | - | -
ALAtex: L-alanine transport via diffusion (extracellular to periplasm) | L-Alanine [extracellular space] <=> L-Alanine [periplasm] | several | - | - | -
ALLtex: Allose transport via diffusion (extracellular to periplasm) | D-Allose [extracellular space] <=> D-Allose [periplasm] | several | - | - | -
ANHGMtex: GlcNAc-anhMurNAc transport via diffusion (extracellular to periplasm) | N-Acetyl-D-glucosamine(anhydrous)N-Acetylmuramic acid [extracellular space] <=> N-Acetyl-D-glucosamine(anhydrous)N-Acetylmuramic acid [periplasm] | several | - | - | -
ARBTtex: Arbutin transport via diffusion (extracellular to periplasm) | Arbutin [extracellular space] => Arbutin [periplasm] | several | - | - | -
ARGtex: L-arginine transport via diffusion (extracellular to periplasm) | L-Arginine [extracellular space] <=> L-Arginine [periplasm] | several | - | - | -
ASNtex: L-asparagine transport via diffusion (extracellular to periplasm) | L-Asparagine [extracellular space] <=> L-Asparagine [periplasm] | several | - | - | -
BUTtex: Butyrate transport via diffusion (extracellular to periplasm) | Butyrate (n-C4:0) [extracellular space] <=> Butyrate (n-C4:0) [periplasm] | several | - | k141_133_3 | -
CA2tex: Calcium (Ca+2) transport via diffusion (extracellular to periplasm) | Calcium [extracellular space] <=> Calcium [periplasm] | several | 3.6.3.8 | k141_133_3 or k141_1660_2 | -
CD2tex: Cadmium (Cd+2) transport via diffusion (extracellular to periplasm) | Cadmium [extracellular space] <=> Cadmium [periplasm] | several | - | k141_133_3 | -
CHTBStex: Chitobiose transport via diffusion (extracellular to periplasm) | N,N'-diacetylchitobiose [extracellular space] <=> N,N'-diacetylchitobiose [periplasm] | several | - | - | -
CLBtex: Cellobiose transport transport via diffusion extracellular to periplasm | Cellobiose [extracellular space] <=> Cellobiose [periplasm] | several | - | - | -
CLtex: Chloride (Cl-1) transport via diffusion (extracellular to periplasm) | Chloride [extracellular space] <=> Chloride [periplasm] | several | - | k141_133_3 | -
CMtex: Chloramphenicol transport via diffusion (extracellular to periplasm) | Chloramphenicol [extracellular space] <=> Chloramphenicol [periplasm] | several | - | - | -
CO2tex: CO2 transport via diffusion (extracellular to periplasm) | CO2 [extracellular space] <=> CO2 [periplasm] | several | - | k141_133_3 (can also be spontaneous) | -
COBALT2tex: Cobalt (Co+2) transport via diffusion (extracellular to periplasm) | Co2+ [extracellular space] <=> Co2+ [periplasm] | several | - | k141_133_3 | -
CRNtex: L-carnitine transport via diffusion (extracellular to periplasm) | L-Carnitine [extracellular space] <=> L-Carnitine [periplasm] | several | - | - | -
CU2tex: Copper (Cu+2) transport via diffusion (extracellular to periplasm) | Copper [extracellular space] <=> Copper [periplasm] | several | - | k141_133_3 | -
DAMPtex: DAMP transport via diffusion (extracellular to periplasm) | DAMP [extracellular space] <=> DAMP [periplasm] | several | - | - | -
DAPtex: 1,5-Diaminopentane transport via diffusion (extracellular to periplasm) | 1,5-Diaminopentane [extracellular space] <=> 1,5-Diaminopentane [periplasm] | several | - | - | -
DCAtex: Decanoate transport via diffusion (extracellular to periplasm) | Decanoate (n-C10:0) [extracellular space] <=> Decanoate (n-C10:0) [periplasm] | several | - | - | -
DCMPtex: DCMP transport via diffusion (extracellular to periplasm) | DCMP [extracellular space] <=> DCMP [periplasm] | several | - | - | -
DDGLCNtex: 2-dehydro-3-deoxy-D-gluconate transport via diffusion (extracellular to periplasm) | 2-Dehydro-3-deoxy-D-gluconate [extracellular space] <=> 2-Dehydro-3-deoxy-D-gluconate [periplasm] | several | - | - | -
DGMPtex: DGMP transport via diffusion (extracellular to periplasm) | DGMP [extracellular space] <=> DGMP [periplasm] | several | - | - | -
DIMPtex: DIMP transport via diffusion (extracellular to periplasm) | DIMP C10H12N4O7P [extracellular space] <=> DIMP C10H12N4O7P [periplasm] | several | - | - | -
DOXRBCNtex: Doxorubicin transport via diffusion (extracellular to periplasm) | Doxorubicin [extracellular space] <=> Doxorubicin [periplasm] | several | - | - | -
DRIBtex: Deoxyribose transport via diffusion extracellular to periplasm | Deoxyribose [extracellular space] <=> Deoxyribose [periplasm] | several | - | - | -
DTMPtex: DTMP transport via diffusion (extracellular to periplasm) | DTMP [extracellular space] <=> DTMP [periplasm] | several | - | - | -
DUMPtex: DUMP transport via diffusion (extracellular to periplasm) | DUMP [extracellular space] <=> DUMP [periplasm] | several | - | - | -
D_LACtex: D-lactate transport via diffusion (extracellular to periplasm) | D-Lactate [extracellular space] <=> D-Lactate [periplasm] | several | - | - | -
ETOHtex: Ethanol transport via diffusion (extracellular to periplasm) | Ethanol [extracellular space] <=> Ethanol [periplasm] | several | - | k141_133_3 | -
FE2tex: Iron (II) transport via diffusion (extracellular to periplasm) | Fe2+ [extracellular space] <=> Fe2+ [periplasm] | several | - | k141_133_3 or k141_1585_69 | -
FE3tex: Iron (III) transport via diffusion (extracellular to periplasm) | Iron (Fe3+) [extracellular space] <=> Iron (Fe3+) [periplasm] | several | - | k141_133_3 | -
FORtex: Formate transport via diffusion (extracellular to periplasm) | Formate [extracellular space] <=> Formate [periplasm] | several | - | k141_133_3 | -
FUCtex: L-fucose transport via diffusion (extracellular to periplasm) | L-Fucose [extracellular space] <=> L-Fucose [periplasm] | several | - | - | -
FUSAtex: Fusidic acid transport via diffusion (extracellular to periplasm) | Fusidic acid [extracellular space] <=> Fusidic acid [periplasm] | several | - | - | -
G3PCtex: Glycero-3-phosphocholine transport via diffusion (extracellular to periplasm) | Sn-Glycero-3-phosphocholine [extracellular space] <=> Sn-Glycero-3-phosphocholine [periplasm] | several | - | - | -
G3PEtex: Glycero-3-phosphoethanolamine transport via diffusion (extracellular to periplasm) | Sn-Glycero-3-phosphoethanolamine [extracellular space] <=> Sn-Glycero-3-phosphoethanolamine [periplasm] | several | - | - | -
G3PGtex: Glycerophoglycerol transport via diffusion (extracellular to periplasm) | Glycerophosphoglycerol [extracellular space] <=> Glycerophosphoglycerol [periplasm] | several | - | - | -
G3PItex: Glycero-3-phospho-1-inositol transport via diffusion (extracellular to periplasm) | Sn-Glycero-3-phospho-1-inositol [extracellular space] <=> Sn-Glycero-3-phospho-1-inositol [periplasm] | several | - | - | -
G3PStex: Glycerophosphserine transport via diffusion (extracellular to periplasm) | Glycerophosphoserine [extracellular space] <=> Glycerophosphoserine [periplasm] | several | - | - | -
GALCTtex: D-galactarte transport via diffusion (extracellular to periplasm) | D-Galactarate [extracellular space] <=> D-Galactarate [periplasm] | several | - | - | -
GLCURtex: D-glucuronat transport via diffusion (extracellular to periplasm) | D-Glucuronate [extracellular space] <=> D-Glucuronate [periplasm] | several | - | k141_133_3 | -
GLNtex: L-glutamine transport via diffusion (extracellular to periplasm) | L-Glutamine [extracellular space] <=> L-Glutamine [periplasm] | several | - | - | -
GLUtex: L-glutamate transport via diffusion (extracellular to periplasm) | L-Glutamate [extracellular space] <=> L-Glutamate [periplasm] | several | - | - | -
GLYBtex: Glycine betaine transport via diffusion (extracellular to periplasm) | Glycine betaine [extracellular space] <=> Glycine betaine [periplasm] | several | - | - | -
GLYC2Ptex: Glycerol-2-phosphate transport via diffusion (extracellular to periplasm) | Glycerol 2-phosphate [extracellular space] <=> Glycerol 2-phosphate [periplasm] | several | - | - | -
GLYCLTtex: Glycolate transport via diffusion (extracellular to periplasm) | Glycolate [extracellular space] <=> Glycolate [periplasm] | several | - | - | -
GLYCtex: Glycerol transport via diffusion (extracellular to periplasm) | Glycerol [extracellular space] <=> Glycerol [periplasm] | several | - | k141_133_3 | -
H2O2tex: Hydrogen peroxide transport via diffusion (external) | Hydrogen peroxide [extracellular space] <=> Hydrogen peroxide [periplasm] | several | - | none (spontaneous) | -
H2Otex: H2O transport via diffusion (extracellular to periplasm) | H2O [extracellular space] <=> H2O [periplasm] | several | - | k141_133_3 (can also be spontaneous) | -
H2tex: Hydrogen transport via diffusion (extracellular to periplasm) | Hydrogen [extracellular space] <=> Hydrogen [periplasm] | several | - | k141_133_3 or (k141_1199_1 and k141_1199_2 and k141_749_1) | -
HG2tex: Mercury (Hg+2) transport via diffusion (extracellular to periplasm) | Mercury charged 2 [extracellular space] <=> Mercury charged 2 [periplasm] | several | - | - | -
HIStex: L-histidine transport via diffusion (extracellular to periplasm) | L-Histidine [extracellular space] <=> L-Histidine [periplasm] | several | - | - | -
HXAtex: Hexanoate transport via diffusion (extracellular to periplasm) | Hexanoate (n-C6:0) [extracellular space] <=> Hexanoate (n-C6:0) [periplasm] | several | - | - | -
HYXNtex: Hypoxanthine transport via diffusion (extracellular to periplasm) | Hypoxanthine [extracellular space] <=> Hypoxanthine [periplasm] | several | - | k141_133_3 | -
Htex: Proton transport via diffusion (extracellular to periplasm) | H+ [extracellular space] <=> H+ [periplasm] | several | - | k141_133_3 | -
ILEtex: L-isoleucine transport via diffusion (extracellular to periplasm) | L-Isoleucine [extracellular space] <=> L-Isoleucine [periplasm] | several | - | k141_133_3 | -
IMPtex: IMP transport via diffusion (extracellular to periplasm) | IMP [extracellular space] <=> IMP [periplasm] | several | - | - | -
INDOLEtex: Indole transport via diffusion (extracellular to periplasm) | Indole [extracellular space] <=> Indole [periplasm] | several | - | - | -
INSTtex: Inositol transport via diffusion (extracellular to periplasm) | Myo-Inositol [extracellular space] <=> Myo-Inositol [periplasm] | several | - | - | -
Ktex: Potassium transport via diffusion (extracellular to periplasm) | Potassium [extracellular space] <=> Potassium [periplasm] | several | - | k141_133_3 | -
LALALGLUtex: L-alanyl-L-glutamate transport via diffusion (extracellular to periplasm) | L-alanine-L-glutamate [extracellular space] <=> L-alanine-L-glutamate [periplasm] | several | - | - | -
LCTStex: Lactose transport via diffusion (extracellular to periplasm) | Lactose [extracellular space] <=> Lactose [periplasm] | several | - | - | -
LEUtex: L-leucine transport via diffusion (extracellular to periplasm) | L-Leucine [extracellular space] <=> L-Leucine [periplasm] | several | - | k141_133_3 | -
LYStex: L-lysine transport via diffusion (extracellular to periplasm) | L-Lysine [extracellular space] <=> L-Lysine [periplasm] | several | - | k141_133_3 | -
LYXtex: L-Lyxose transport via diffusion (extracellular to periplasm) | L-Lyxose [extracellular space] <=> L-Lyxose [periplasm] | several | - | - | -
L_LACtex: L-lactate transport via diffusion (extracellular to periplasm) | L-Lactate [extracellular space] <=> L-Lactate [periplasm] | several | - | - | -
MALDtex: D-Malate transport via diffusion (extracellular to periplasm) | D-Malate [extracellular space] <=> D-Malate [periplasm] | several | - | - | -
MANGLYCtex: 2-O-alpha-mannosyl-D-glycerate transport via diffusion (extracellular to periplasm) | 2(alpha-D-Mannosyl)-D-glycerate [extracellular space] <=> 2(alpha-D-Mannosyl)-D-glycerate [periplasm] | several | - | - | -
MANtex: D-mannose transport via diffusion (extracellular to periplasm) | D-Mannose [extracellular space] <=> D-Mannose [periplasm] | several | - | - | -
MEOHtex: Methanol transport via diffusion (extracellular to periplasm) | Methanol [extracellular space] <=> Methanol [periplasm] | several | - | k141_133_3 (can also be spontaneous) | -
METDtex: D-methionine transport via diffusion (extracellular to periplasm) | D-Methionine [extracellular space] <=> D-Methionine [periplasm] | several | - | - | -
MG2tex: Magnesium (Mg+2) transport via diffusion (extracellular to periplasm) | Magnesium [extracellular space] <=> Magnesium [periplasm] | several | - | k141_133_3 or k141_1726_27 | -
MNtex: Manganese (Mn+2) transport via diffusion (extracellular to periplasm) | Manganese [extracellular space] <=> Manganese [periplasm] | several | - | k141_133_3 | -
MOBDtex: Molybdate transport via diffusion (extracellular to periplasm) | Molybdate [extracellular space] <=> Molybdate [periplasm] | several | - | k141_133_3 | -
MSO3tex: Methanesulfonate transport via diffusion (extracellular to periplasm) | Methanesulfonate [extracellular space] <=> Methanesulfonate [periplasm] | several | - | k141_133_3 | -
NAtex: Sodium transport via diffusion (extracellular to periplasm) | Sodium [extracellular space] <=> Sodium [periplasm] | several | - | k141_133_3 | -
NH4tex: Ammonia transport via diffusion (extracellular to periplasm) | Ammonium [extracellular space] <=> Ammonium [periplasm] | several | - | k141_133_3 (can also be spontaneous) | -
NI2tex: Nickel transport via diffusion (extracellular to periplasm) | Nickel [extracellular space] <=> Nickel [periplasm] | several | - | k141_133_3 | -
NMNtex: NMN transport via diffusion (extracellular to periplasm) | NMN [extracellular space] <=> NMN [periplasm] | several | - | - | -
NO2tex: Nitrite transport via diffusion (extracellular to periplasm) | Nitrite [extracellular space] <=> Nitrite [periplasm] | several | - | k141_133_3 | -
NO3tex: Nitrate transport via diffusion (extracellular to periplasm) | Nitrate [extracellular space] <=> Nitrate [periplasm] | several | - | k141_133_3 | -
O2tex: Oxygen transport via diffusion (extracellular to periplasm) | O2 [extracellular space] <=> O2 [periplasm] | several | - | none (spontaneous) | -
OCTAtex: Octanoate transport via diffusion (extracellular to periplasm) | Octanoate (n-C8:0) [extracellular space] <=> Octanoate (n-C8:0) [periplasm] | several | - | - | -
ORNtex: Ornithine transport via diffusion (extracellular to periplasm) | Ornithine [extracellular space] <=> Ornithine [periplasm] | several | - | - | -
PEAMNtex: Phenethylamine transport via diffusion (extracellular to periplasm) | Phenethylamine [extracellular space] <=> Phenethylamine [periplasm] | several | - | - | -
PItex: Phosphate transport via diffusion (extracellular to periplasm) | Phosphate [extracellular space] <=> Phosphate [periplasm] | several | - | k141_133_3 | -
PPAtex: Propionate transport via diffusion | Propionate (n-C3:0) [extracellular space] <=> Propionate (n-C3:0) [periplasm] | several | - | k141_133_3 | -
PROGLYtex: L-Prolinylglycine transport via diffusion (extracellular to periplasm) | L-Prolinylglycine [extracellular space] <=> L-Prolinylglycine [periplasm] | several | - | - | -
PROtex: L-proline transport via diffusion (extracellular to periplasm) | L-Proline [extracellular space] <=> L-Proline [periplasm] | several | - | - | -
PSURItex: Pseudouridine transport via diffusion (extracellular to periplasm) | Pseudouridine [extracellular space] <=> Pseudouridine [periplasm] | several | - | - | -
PTRCtex: Putrescine transport via diffusion (extracellular to periplasm) | Putrescine [extracellular space] <=> Putrescine [periplasm] | several | - | - | -
PYRtex: Pyruvate transport via diffusion (extracellular to periplasm) | Pyruvate [extracellular space] <=> Pyruvate [periplasm] | several | - | k141_133_3 | -
R5Ptex: Ribose 5-phosphate transport via diffusion (extracellular to periplasm) | Alpha-D-Ribose 5-phosphate [extracellular space] <=> Alpha-D-Ribose 5-phosphate [periplasm] | several | - | - | -
RAFFtex: Raffinose transport transport via diffusion extracellular to periplasm | Raffinose [extracellular space] <=> Raffinose [periplasm] | several | - | - | -
SELtex: Selenate transport via diffusion (extracellular to periplasm) | Selenate [extracellular space] <=> Selenate [periplasm] | several | - | - | -
SERtex: L-serine transport via diffusion (extracellular to periplasm) | L-Serine [extracellular space] <=> L-Serine [periplasm] | several | - | - | -
SLNTtex: Selenite transport via diffusion (extracellular to periplasm) | Selenite [extracellular space] <=> Selenite [periplasm] | several | - | - | -
SO3tex: Sulfite transport via diffusion (extracellular to periplasm) | Sulfite [extracellular space] <=> Sulfite [periplasm] | several | - | k141_133_3 | -
SO4tex: Sulfate transport via diffusion (extracellular to periplasm) | Sulfate [extracellular space] <=> Sulfate [periplasm] | several | - | k141_133_3 or k141_1350_251 | -
SPMDtex: Spermidine transport via diffusion (extracellular to periplasm) | Spermidine [extracellular space] <=> Spermidine [periplasm] | several | - | - | -
SUCRtex: Sucrose transport transport via diffusion (extracellular to periplasm) | Sucrose [extracellular space] <=> Sucrose [periplasm] | several | - | - | -
TAGtex: D Tagatose transport via diffusion extracellular to periplasm | D-Tagatose [extracellular space] <=> D-Tagatose [periplasm] | several | - | - | -
TAURtex: Taurine transport via diffusion (extracellular to periplasm) | Taurine [extracellular space] <=> Taurine [periplasm] | several | - | k141_133_3 | -
THRPtex: Phospho-L-threonine transport via diffusion (extracellular to periplasm) | L-Threonine O-3-phosphate [extracellular space] <=> L-Threonine O-3-phosphate [periplasm] | several | - | - | -
TREtex: Trehalose transport via diffusion (extracellular to periplasm) | Trehalose [extracellular space] <=> Trehalose [periplasm] | several | - | - | -
TSULtex: Thiosulfate transport via diffusion (extracellular to periplasm) | Thiosulfate [extracellular space] <=> Thiosulfate [periplasm] | several | - | k141_133_3 | -
TTRCYCtex: Tetracycline transport via diffusion (extracellular to periplasm) | Tetracycline [extracellular space] <=> Tetracycline [periplasm] | several | - | - | -
UDPGtex: UDPglucose transport via diffusion (extracellular to periplasm) | UDPglucose [extracellular space] <=> UDPglucose [periplasm] | several | - | - | -
URATEtex: Uric acid transport | Urate [extracellular space] <=> Urate [periplasm] | several | - | - | -
VALtex: L-valine transport via diffusion (extracellular to periplasm) | L-Valine [extracellular space] <=> L-Valine [periplasm] | several | - | k141_133_3 | -
XMPtex: XMP transport via diffusion (extracellular to periplasm) | Xanthosine 5'-phosphate [extracellular space] <=> Xanthosine 5'-phosphate [periplasm] | several | - | - | -
XYLtex: D-xylose transport via diffusion (extracellular to periplasm) | D-Xylose [extracellular space] <=> D-Xylose [periplasm] | several | - | - | -
Zn2tex: Zinc (Zn+2) transport via diffusion (extracellular to periplasm) | Zinc [extracellular space] <=> Zinc [periplasm] | several | - | k141_133_3 | -

Genes: k141_133_3, k141_1660_2, k141_1585_69, k141_1199_1, k141_1199_2, k141_749_1, k141_1726_27, k141_1350_251